One subsystem of SRR9220388.asm1 (Gibbons-Lab/2021_microbiome_course_data), a genome-scale metabolic model of an organism or community that the file does not name: 6 reactions and 3 genes.
The model file names no subsystems; reactions are grouped by the subsystem or pathway that their identifiers have in BiGG, VMH, KEGG or MetaCyc, so a group may be only a fragment of its pathway.

1. Arsenite transporter via proton antiport  periplasm
   Arsenite [cytosol] + H+ [periplasm] → Arsenite [periplasm] + H+ [cytosol]
   Genes: k141_1953_27

2. Cadmium  Cd2  transport out via proton antiport  cytosolexternal
   Cadmium [cytosol] + H+ [periplasm] → Cadmium [extracellular space] + H+ [cytosol]
   Genes: k141_3216_17

3. Cadmium  Cd2  transport out via proton antiport  periplasmexternal
   Cadmium [periplasm] + H+ [periplasm] → Cadmium [extracellular space] + H+ [cytosol]
   Genes: k141_3216_17

4. Copper  Cu2  transport out via proton antiport  periplasm
   Copper [cytosol] + H+ [periplasm] + Potassium [periplasm] → Copper [periplasm] + H+ [cytosol] + Potassium [cytosol]
   Genes: k141_3145_3

5. Zinc  Zn2  transport out via proton antiport  cytosolexternal
   H+ [periplasm] + Zinc [cytosol] → H+ [cytosol] + Zinc [extracellular space]
   Genes: k141_3216_17

6. Zinc  Zn2  transport out via proton antiport  periplasmexternal
   H+ [periplasm] + Zinc [periplasm] → H+ [cytosol] + Zinc [extracellular space]
   Genes: k141_3216_17

Subsystem: Heavy Metal Tolerance